Ubiquinone and other terpenoid-quinone biosynthesis in Lentilactobacillus parafarraginis DSM 18390 = JCM 14109
Subsystem of Lactobacillus parafarraginis DSM 18390 = JCM 14109 (Tjmoutinho/Lactobacillus), a genome-scale metabolic model of Lentilactobacillus parafarraginis DSM 18390 = JCM 14109. It holds 9 reactions and 11 genes.
The model file names no subsystems; reactions are grouped by the subsystem or pathway that their identifiers have in BiGG, VMH, KEGG or MetaCyc, so a group may be only a fragment of its pathway.

1. L-Tyrosine:2-oxoglutarate aminotransferase (rxn00527_c), EC 2.6.1.1, 2.6.1.5, 2.6.1.57
   2-Oxoglutarate + L-Tyrosine ⇌ L-Glutamate + p-hydroxyphenylpyruvate  (cytosol)
   Genes: (1423786_._4_._peg_._1328 or 1423786_._4_._peg_._1737 or 1423786_._4_._peg_._187 or 1423786_._4_._peg_._395 or 1423786_._4_._peg_._746 or 1423786_._4_._peg_._822 or 1423786_._4_._peg_._921) or (1423786_._4_._peg_._1813 or 1423786_._4_._peg_._480)

2. O-Succinylbenzoate:CoA ligase (AMP-forming) (rxn02831_c), EC 6.2.1.26
   ATP + CoA + Succinylbenzoate → PPi + AMP + H+ + Succinylbenzoyl-CoA  (cytosol)
   Genes: 1423786_._4_._peg_._769

3. 4-(2-carboxyphenyl)-4-oxobutanoyl-CoA dehydratase (cyclizing) (rxn05024_c), EC 4.1.3.36
   H+ + Succinylbenzoyl-CoA → H2O + 1,4-Dihydroxy-2-naphthoyl-CoA  (cytosol)
   Genes: 1423786_._4_._peg_._768

4. rxn03397_c, EC 2.1.1.201
   S-Adenosyl-L-methionine + 2-Octaprenyl-6-methoxy-1,4-benzoquinone → S-Adenosyl-homocysteine + H+ + 2-Octaprenyl-3-methyl-6-methoxy-1,4-benzoquinone  (cytosol)

5. 2-Octaprenyl-3-methyl-6-methoxy-1,4-benzoquinone ,NADPH2:oxygen oxidoreductase (rxn04139_c), EC 1.14.13.-
   NADPH + O2 + H+ + 2-Octaprenyl-3-methyl-6-methoxy-1,4-benzoquinone → H2O + NADP + 2-Octaprenyl-3-methyl-5-hydroxy-6-methoxy-1,4-benzoquinone  (cytosol)

6. 3-demethylubiquinone-9 3-o-methyltransferase (rxn11946_c), EC 2.1.1.64
   S-Adenosyl-L-methionine + 2-Octaprenyl-3-methyl-5-hydroxy-6-methoxy-1,4-benzoquinone → S-Adenosyl-homocysteine + H+ + Ubiquinone-8  (cytosol)

7. S-adenosyl-L-methionine:3-(all-trans-octaprenyl)benzene-1,2-diol 2-O-methyltransferase (rxn03395_c), EC 2.1.1.222
   S-Adenosyl-L-methionine + 2-Octaprenyl-6-hydroxyphenol → S-Adenosyl-homocysteine + H+ + 2-Octaprenyl-6-methoxyphenol  (cytosol)

8. all-trans-octaprenyl-diphosphate:4-hydroxybenzoate 3-octaprenyltransferase (rxn03893_c), EC 2.5.1.-, 2.5.1.39
   4-Hydroxybenzoate + Farnesylfarnesylgeraniol → PPi + H+ + 3-Octaprenyl-4-hydroxybenzoate  (cytosol)

9. 3-octaprenyl-4-hydroxybenzoate carboxy-lyase (rxn03393_c), EC 4.1.1.-
   H+ + 3-Octaprenyl-4-hydroxybenzoate → CO2 + 2-Octaprenylphenol  (cytosol)

Genes: 1423786_._4_._peg_._1328, 1423786_._4_._peg_._1737, 1423786_._4_._peg_._187, 1423786_._4_._peg_._395, 1423786_._4_._peg_._746, 1423786_._4_._peg_._822, 1423786_._4_._peg_._921, 1423786_._4_._peg_._1813, 1423786_._4_._peg_._480, 1423786_._4_._peg_._768, 1423786_._4_._peg_._769